Path2Models BMID000000142401: Aflatoxin biosynthesis
Organism: Staphylococcus pseudintermedius (strain ED99)
1 reaction and 6 genes.
The model assigns no subsystems; reactions are grouped by the KEGG pathway of their KEGG reaction, so a group may be only a fragment of its pathway. Arrows are two-way because the pipeline did not curate directions.

- H(+) + malonyl-CoA(5-) + ADP + phosphate <=> acetyl-CoA(4-) + ATP + bicarbonate in the intracellular. Acetyl-CoA:carbon-dioxide ligase (ADP-forming) (EC 6.4.1.2), encoded by SPSE_1101 or SPSE_1102 or SPSE_1186 or SPSE_1187 or SPSE_1270 or SPSE_1271.